A KEGG organism pathway
Organism: Xylella fastidiosa Hib4 (Prokaryotes > Bacteria > other Gammaproteobacteria > Xylella)
Genes are placed on KEGG's reference pathway by orthology. The organism may not use every step.

Reactions
- di-trans,poly-cis-Undecaprenyl diphosphate => di-trans,poly-cis-Undecaprenyl phosphate. di-trans,poly-cis-Undecaprenyl diphosphate + H2O <=> di-trans,poly-cis-Undecaprenyl phosphate + Orthophosphate (R05627, EC 3.6.1.27). Catalysed by undecaprenyl-diphosphatase: XFHB_06120.

Name of this pathway: Teichoic acid biosynthesis - Xylella fastidiosa Hib4
KEGG pathway xfh00552
Class: Metabolism > Glycan biosynthesis and metabolism
